Cardiolipin Biosynthesis CL(16:0/i-16:0/i-22:0/i-24:0) (PW210426)

Organism: Homo sapiens
Category: Metabolic

Summary:
Cardiolipin (CL) is an important component of the inner mitochondrial membrane where it constitutes about 20% of the total lipid composition. It is essential for the optimal function of numerous enzymes that are involved in mitochondrial energy metabolism (Wikipedia). Cardiolipin biosynthesis occurs mainly in the mitochondria, but there also exists an alternative synthesis route for CDP-diacylglycerol that takes place in the endoplasmic reticulum. This second route may supplement this pathway. All membrane-localized enzymes are coloured dark green in the image. First, dihydroxyacetone phosphate (or glycerone phosphate) from glycolysis is used by the cytosolic enzyme glycerol-3-phosphate dehydrogenase [NAD(+)] to synthesize sn-glycerol 3-phosphate. Second, the mitochondrial outer membrane enzyme glycerol-3-phosphate acyltransferase esterifies an acyl-group to the sn-1 position of sn-glycerol 3-phosphate to form 1-acyl-sn-glycerol 3-phosphate (lysophosphatidic acid or LPA). Third, the enzyme 1-acyl-sn-glycerol-3-phosphate acyltransferase converts LPA into phosphatidic acid (PA or 1,2-diacyl-sn-glycerol 3-phosphate) by esterifying an acyl-group to the sn-2 position of the glycerol backbone. PA is then transferred to the inner mitochondrial membrane to continue cardiolipin synthesis. Fourth, magnesium-dependent phosphatidate cytidylyltransferase catalyzes the conversion of PA into CDP-diacylglycerol. Fifth, CDP-diacylglycerol--glycerol-3-phosphate 3-phosphatidyltransferase synthesizes phosphatidylglycerophosphate (PGP). Sixth, phosphatidylglycerophosphatase and protein-tyrosine phosphatase dephosphorylates PGP to form phosphatidylglycerol (PG). Last, cardiolipin synthase catalyzes the synthesis of cardiolipin by transferring a phosphatidyl group from a second CDP-diacylglycerol to PG. It requires a divalent metal cation cofactor.

Proteins:
Glycerol-3-phosphate dehydrogenase [NAD(+)], cytoplasmic (GPD1, P21695); 1-Acyl-sn-glycerol-3-phosphate acyltransferase epsilon (AGPAT5, Q9NUQ2); Phosphatidate cytidylyltransferase 2 (CDS2, O95674); CDP-diacylglycerol--glycerol-3-phosphate 3-phosphatidyltransferase, mitochondrial (PGS1, Q32NB8); Phosphatidylglycerophosphatase and protein-tyrosine phosphatase 1 (PTPMT1, Q8WUK0); Cardiolipin synthase (CRLS1, Q9UJA2); Glycerol-3-phosphate acyltransferase

Genes in the diagram:
GPAM

Metabolites:
CDP-DG(i-22:0/i-24:0); Coenzyme A; Cytidine monophosphate; Cytidine triphosphate; Dihydroxyacetone phosphate; Glycerol 3-phosphate; Hydrogen Ion; Isohexadecanoyl-CoA; LysoPA(16:0/0:0); NAD; NADH; PG(16:0/16:0); Phosphate; Pyrophosphate; Water

Reactions among these elements:
1. Dihydroxyacetone phosphate + NADH => Glycerol 3-phosphate + NAD; catalyst: Glycerol-3-phosphate dehydrogenase [NAD(+)], cytoplasmic (GPD1)

References:
PMID 16678169, PMID 21173190, PMID 22409430, PMID 18238778, PMID 16460752